Pathway: Biosynthesis of secondary metabolites - Auricularia subglabra (part 2 of 3)
KEGG pathway adl01110
Organism: Auricularia subglabra (Eukaryotes > Fungi > Basidiomycetes > Agaricomycetes)
The steps and any description are KEGG's general ones. This genome's genes are matched to them by orthology.

Ornithine-ammonia cycle (module M00978, partly present)
5. N-(L-Arginino)succinate <=> L-Arginine. N-(L-Arginino)succinate <=> Fumarate + L-Arginine (R01086, EC 4.3.2.1). Catalysed by argininosuccinate lyase: AURDEDRAFT_110860.
6. L-Arginine <=> CO2 + Ammonia. Reaction R13308. No gene is listed for this step.

Phenylalanine biosynthesis, chorismate => phenylpyruvate => phenylalanine (module M00024, partly present)
1. Chorismate <=> Prephenate (R01715, EC 5.4.99.5). Catalysed by chorismate mutase: AURDEDRAFT_112011.
2. Prephenate <=> Phenylpyruvate. Reaction R01373. No gene is listed for this step.
3. Phenylpyruvate <=> L-Phenylalanine. L-Phenylalanine + 2-Oxoglutarate <=> Phenylpyruvate + L-Glutamate (R00694, EC 2.6.1.1, 2.6.1.5, 2.6.1.57, 2.6.1.9). Catalysed by histidinol-phosphate aminotransferase: AURDEDRAFT_92770; aromatic amino acid aminotransferase I / 2-aminoadipate transaminase: AURDEDRAFT_114554, AURDEDRAFT_116968, AURDEDRAFT_130695, AURDEDRAFT_147363, AURDEDRAFT_54486, AURDEDRAFT_75410, AURDEDRAFT_93142; aspartate aminotransferase, cytoplasmic: AURDEDRAFT_180660; aspartate aminotransferase, mitochondrial: AURDEDRAFT_111475.

Further reactions
Cycloartenol <=> 24-Methylidenecycloartanol. Cycloartenol + S-Adenosyl-L-methionine <=> 24-Methylidenecycloartanol + S-Adenosyl-L-homocysteine (R07481, EC 2.1.1.41). Catalysed by sterol 24-C-methyltransferase: AURDEDRAFT_110716, AURDEDRAFT_121438, AURDEDRAFT_139717.
Obtusifoliol <=> 4alpha-Methyl-5alpha-ergosta-8,14,24(28)-trien-3beta-ol. Obtusifoliol + 3 [Reduced NADPH---hemoprotein reductase] + 3 Oxygen <=> 4alpha-Methyl-5alpha-ergosta-8,14,24(28)-trien-3beta-ol + Formate + 3 [Oxidized NADPH---hemoprotein reductase] + 4 H2O (R05731, EC 1.14.14.154). Catalysed by sterol 14alpha-demethylase: AURDEDRAFT_112774, AURDEDRAFT_162003.
Delta7-Avenasterol <=> 5-Dehydroavenasterol. Delta7-Avenasterol + 2 Ferrocytochrome b5 + Oxygen + 2 H+ <=> 5-Dehydroavenasterol + 2 Ferricytochrome b5 + 2 H2O (R07486, EC 1.14.19.20). Catalysed by Delta7-sterol 5-desaturase: AURDEDRAFT_112131.
OPC8-CoA <=> trans-2-Enoyl-OPC8-CoA. OPC8-CoA + FAD <=> trans-2-Enoyl-OPC8-CoA + FADH2 (R07888, EC 1.3.3.6). Catalysed by acyl-CoA oxidase: AURDEDRAFT_126490, AURDEDRAFT_142427, AURDEDRAFT_92585, AURDEDRAFT_99960.
3-Oxo-OPC8-CoA <=> OPC6-CoA. OPC6-CoA + Acetyl-CoA <=> CoA + 3-Oxo-OPC8-CoA (R07891, EC 2.3.1.16). Catalysed by acetyl-CoA acyltransferase 1: AURDEDRAFT_109803, AURDEDRAFT_110204, AURDEDRAFT_114070.
OPC6-CoA <=> trans-2-Enoyl-OPC6-CoA. OPC6-CoA + FAD <=> trans-2-Enoyl-OPC6-CoA + FADH2 (R07892, EC 1.3.3.6). Catalysed by acyl-CoA oxidase: AURDEDRAFT_126490, AURDEDRAFT_142427, AURDEDRAFT_92585, AURDEDRAFT_99960.
3-Oxo-OPC6-CoA <=> OPC4-CoA. OPC4-CoA + Acetyl-CoA <=> CoA + 3-Oxo-OPC6-CoA (R07895, EC 2.3.1.16). Catalysed by acetyl-CoA acyltransferase 1: AURDEDRAFT_109803, AURDEDRAFT_110204, AURDEDRAFT_114070.
OPC4-CoA <=> trans-2-Enoyl-OPC4-CoA. OPC4-CoA + FAD <=> trans-2-Enoyl-OPC4-CoA + FADH2 (R07896, EC 1.3.3.6). Catalysed by acyl-CoA oxidase: AURDEDRAFT_126490, AURDEDRAFT_142427, AURDEDRAFT_92585, AURDEDRAFT_99960.
3-Oxo-OPC4-CoA <=> (+)-7-Isojasmonic acid CoA. (+)-7-Isojasmonic acid CoA + Acetyl-CoA <=> CoA + 3-Oxo-OPC4-CoA (R07899, EC 2.3.1.16). Catalysed by acetyl-CoA acyltransferase 1: AURDEDRAFT_109803, AURDEDRAFT_110204, AURDEDRAFT_114070.
L-Phenylalanine <=> trans-Cinnamate. L-Phenylalanine <=> trans-Cinnamate + Ammonia (R00697, EC 4.3.1.24). Catalysed by phenylalanine ammonia-lyase: AURDEDRAFT_113627, AURDEDRAFT_115168, AURDEDRAFT_117508, AURDEDRAFT_73911.
4-Coumarate <=> p-Coumaroyl-CoA. ATP + 4-Coumarate + CoA <=> AMP + Diphosphate + p-Coumaroyl-CoA (R01616, EC 6.2.1.12). Catalysed by 4-coumarate--CoA ligase: AURDEDRAFT_111276, AURDEDRAFT_114415.
4-Hydroxybenzoate + all-trans-Polyprenyl diphosphate <=> 4-Hydroxy-3-polyprenylbenzoate. all-trans-Polyprenyl diphosphate + 4-Hydroxybenzoate <=> 4-Hydroxy-3-polyprenylbenzoate + Diphosphate (R05000, EC 2.5.1.39). Catalysed by 4-hydroxybenzoate polyprenyltransferase: AURDEDRAFT_115171, AURDEDRAFT_143723, AURDEDRAFT_80821.
2-Methoxy-6-all-trans-polyprenyl-1,4-benzoquinol <=> 5-Methoxy-2-methyl-3-(all-trans-polyprenyl)benzene-1,4-diol. S-Adenosyl-L-methionine + 2-Methoxy-6-all-trans-polyprenyl-1,4-benzoquinol <=> S-Adenosyl-L-homocysteine + 5-Methoxy-2-methyl-3-(all-trans-polyprenyl)benzene-1,4-diol (R09737, EC 2.1.1.201). Catalysed by 2-methoxy-6-polyprenyl-1,4-benzoquinol methylase: AURDEDRAFT_116007.
D-Fructose 6-phosphate <=> D-Mannose 6-phosphate. D-Mannose 6-phosphate <=> D-Fructose 6-phosphate (R00772, EC 5.3.1.8). Catalysed by mannose-6-phosphate isomerase: AURDEDRAFT_117358.
D-Mannose 6-phosphate <=> D-Mannose 1-phosphate (R01818, EC 5.4.2.8). Catalysed by phosphomannomutase: AURDEDRAFT_113270, AURDEDRAFT_86418.
D-Mannose 1-phosphate <=> GDP-mannose. GTP + D-Mannose 1-phosphate <=> Diphosphate + GDP-mannose (R00885, EC 2.7.7.13). Catalysed by mannose-1-phosphate guanylyltransferase: AURDEDRAFT_111588.
Glycine <=> 5-Aminolevulinate. Succinyl-CoA + Glycine <=> 5-Aminolevulinate + CoA + CO2 (R00830, EC 2.3.1.37). Catalysed by 5-aminolevulinate synthase: AURDEDRAFT_110589.
L-Methionine <=> S-Adenosyl-L-methionine. Orthophosphate + Diphosphate + S-Adenosyl-L-methionine <=> ATP + L-Methionine + H2O (R00177, EC 2.5.1.6). Catalysed by S-adenosylmethionine synthetase: AURDEDRAFT_114426, AURDEDRAFT_168350.
L-Tryptophan <=> Tryptamine. L-Tryptophan <=> Tryptamine + CO2 (R00685, EC 4.1.1.105, 4.1.1.28). Catalysed by aromatic-L-amino-acid/L-tryptophan decarboxylase: AURDEDRAFT_162130.
Amylose <=> Starch (R02110, EC 2.4.1.18). Catalysed by 1,4-alpha-glucan branching enzyme: AURDEDRAFT_110544.
Torulene <=> 4'-Apo-beta,psi-caroten-4'-al. Torulene + Oxygen <=> 4'-Apo-beta,psi-caroten-4'-al + 3-Methyl-2-butenal (R09782, EC 1.13.11.59). Catalysed by torulene dioxygenase: AURDEDRAFT_109597, AURDEDRAFT_144567, AURDEDRAFT_93828.
O-Acetyl-L-serine + Hydrogen sulfide <=> L-Cysteine. O-Acetyl-L-serine + Hydrogen sulfide <=> L-Cysteine + Acetate (R00897, EC 2.5.1.47). Catalysed by cysteine synthase: AURDEDRAFT_111095, AURDEDRAFT_187873; O-acetylhomoserine/O-acetylserine sulfhydrylase: AURDEDRAFT_116548.
Anhydromevalonyl-CoA + N5-Hydroxy-L-ornithine => N5-Anhydromevalonyl-N5-hydroxy-L-ornithine. N5-Hydroxy-L-ornithine + Anhydromevalonyl-CoA <=> N5-Anhydromevalonyl-N5-hydroxy-L-ornithine + CoA (R13753, EC 2.3.1.-). Catalysed by N5-hydroxy-L-ornithine N5-transacylase: AURDEDRAFT_117216.
L-Histidine => Hercynine. L-Histidine + 3 S-Adenosyl-L-methionine + H+ <=> Hercynine + 3 S-Adenosyl-L-homocysteine (R01169, EC 2.1.1.44). Catalysed by L-histidine Nalpha-methyltransferase / hercynylcysteine S-oxide synthase: AURDEDRAFT_115403.
N5-Acetyl-N5-hydroxy-L-ornithine => Ferricrocin. 3 N5-Acetyl-N5-hydroxy-L-ornithine + 2 Glycine + L-Serine <=> Ferricrocin (R13750). Catalysed by ferricrocin synthase: AURDEDRAFT_176922, AURDEDRAFT_188554.
trans,trans-Farnesyl diphosphate <=> ditrans,polycis-Polyprenyl diphosphate. trans,trans-Farnesyl diphosphate + n Isopentenyl diphosphate <=> ditrans,polycis-Polyprenyl diphosphate + n Diphosphate (R05556, EC 2.5.1.87). Catalysed by ditrans,polycis-polyprenyl diphosphate synthase: AURDEDRAFT_110864.
trans,trans-Farnesyl diphosphate <=> all-trans-Hexaprenyl diphosphate. trans,trans-Farnesyl diphosphate + 3 Isopentenyl diphosphate <=> all-trans-Hexaprenyl diphosphate + 3 Diphosphate (R09245, EC 2.5.1.83). Catalysed by hexaprenyl diphosphate synthase: AURDEDRAFT_110102.
trans,trans-Farnesyl diphosphate <=> S-Farnesyl protein. trans,trans-Farnesyl diphosphate + Protein-cysteine <=> S-Farnesyl protein + Diphosphate (R09844, EC 2.5.1.58). Catalysed by protein farnesyltransferase subunit beta: AURDEDRAFT_182126; protein farnesyltransferase/geranylgeranyltransferase type-1 subunit alpha: AURDEDRAFT_111856.
S-Farnesyl protein <=> Protein C-terminal S-farnesyl-L-cysteine. S-Farnesyl protein + H2O <=> Protein C-terminal S-farnesyl-L-cysteine + Peptide (R09845, EC 3.4.24.84). Catalysed by STE24 endopeptidase: AURDEDRAFT_107815; intramembrane prenyl-peptidase: AURDEDRAFT_61361.
Farnesylcysteine <=> 2-trans,6-trans-Farnesal. Farnesylcysteine + Oxygen + H2O <=> 2-trans,6-trans-Farnesal + L-Cysteine + Hydrogen peroxide (R09562, EC 1.8.3.5, 1.8.3.6). Catalysed by prenylcysteine oxidase / farnesylcysteine lyase: AURDEDRAFT_109626.
Lanosterol <=> 4,4-Dimethyl-5alpha-cholesta-8,14,24-trien-3beta-ol. Lanosterol + 6 Reduced ferredoxin + 6 H+ + 3 Oxygen <=> 4,4-Dimethyl-5alpha-cholesta-8,14,24-trien-3beta-ol + Formate + 6 Oxidized ferredoxin + 4 H2O (R12323, EC 1.14.15.36). Catalysed by sterol 14alpha-demethylase: AURDEDRAFT_112774, AURDEDRAFT_162003.
Acetyl-CoA + Oxaloacetate <=> Citrate. ATP + Citrate + CoA <=> ADP + Orthophosphate + Acetyl-CoA + Oxaloacetate (R00352, EC 2.3.3.8). Catalysed by ATP citrate (pro-S)-lyase: AURDEDRAFT_110253.
Acetyl-CoA <=> Malonyl-CoA. ATP + Acetyl-CoA + HCO3- <=> ADP + Orthophosphate + Malonyl-CoA (R00742, EC 6.4.1.2). Catalysed by acetyl-CoA carboxylase / biotin carboxylase 1: AURDEDRAFT_117527.
Acetaldehyde <=> Acetate. Acetaldehyde + NAD+ + H2O <=> Acetate + NADH + H+ (R00710, EC 1.2.1.3). Catalysed by aldehyde dehydrogenase (NAD+): AURDEDRAFT_105334, AURDEDRAFT_112300, AURDEDRAFT_116280, AURDEDRAFT_180223; aldehyde dehydrogenase family 7 member A1: AURDEDRAFT_82786.
Acetate <=> Acetyl-CoA. ATP + Acetate + CoA <=> AMP + Diphosphate + Acetyl-CoA (R00235, EC 6.2.1.1). Catalysed by acetyl-CoA synthetase: AURDEDRAFT_115216.
Propanoyl-CoA + Acetyl-CoA <=> 2-Methylacetoacetyl-CoA. Propanoyl-CoA + Acetyl-CoA <=> CoA + 2-Methylacetoacetyl-CoA (R00927, EC 2.3.1.16). Catalysed by acetyl-CoA acyltransferase 1: AURDEDRAFT_109803, AURDEDRAFT_110204, AURDEDRAFT_114070.
cis-beta-D-Glucosyl-2-hydroxycinnamate <=> cis-2-Hydroxycinnamate. cis-beta-D-Glucosyl-2-hydroxycinnamate + H2O <=> cis-2-Hydroxycinnamate + D-Glucose (R04998, EC 3.2.1.21). Catalysed by beta-glucosidase: AURDEDRAFT_108833, AURDEDRAFT_116002, AURDEDRAFT_140808, AURDEDRAFT_199589, AURDEDRAFT_62469, AURDEDRAFT_92145.
trans-Cinnamate <=> Cinnamoyl-CoA. ATP + trans-Cinnamate + CoA <=> AMP + Diphosphate + Cinnamoyl-CoA (R02255, EC 6.2.1.12). Catalysed by 4-coumarate--CoA ligase: AURDEDRAFT_111276, AURDEDRAFT_114415.
Malonyl-CoA <=> Dodecanoyl-[acyl-carrier protein]. Malonyl-CoA + Acetyl-CoA <=> Dodecanoyl-[acyl-carrier protein] (R11671). Catalysed by 3-oxoacyl-[acyl-carrier protein] reductase: AURDEDRAFT_170624.
4-Hydroxybenzoate + all-trans-Nonaprenyl diphosphate <=> 3-Nonaprenyl-4-hydroxybenzoate. all-trans-Nonaprenyl diphosphate + 4-Hydroxybenzoate <=> Diphosphate + 3-Nonaprenyl-4-hydroxybenzoate (R07273, EC 2.5.1.39). Catalysed by 4-hydroxybenzoate polyprenyltransferase: AURDEDRAFT_115171, AURDEDRAFT_143723, AURDEDRAFT_80821.
L-Aspartate <=> Oxaloacetate. L-Aspartate + 2-Oxoglutarate <=> Oxaloacetate + L-Glutamate (R00355, EC 2.6.1.1). Catalysed by aspartate aminotransferase, cytoplasmic: AURDEDRAFT_180660; aspartate aminotransferase, mitochondrial: AURDEDRAFT_111475.
Oxaloacetate <=> Phosphoenolpyruvate. ATP + Oxaloacetate <=> ADP + Phosphoenolpyruvate + CO2 (R00341, EC 4.1.1.49). Catalysed by phosphoenolpyruvate carboxykinase (ATP): AURDEDRAFT_116763.
Pyruvate <=> Phosphoenolpyruvate. ATP + Pyruvate <=> ADP + Phosphoenolpyruvate (R00200, EC 2.7.1.40). Catalysed by pyruvate kinase: AURDEDRAFT_109880.
Pyruvate <=> Acetyl-CoA. Pyruvate + CoA + NAD+ <=> Acetyl-CoA + CO2 + NADH + H+ (R00209, EC 1.2.1.104). Catalysed by pyruvate dehydrogenase E1 component subunit alpha: AURDEDRAFT_110977; pyruvate dehydrogenase E1 component subunit beta: AURDEDRAFT_52884; dihydrolipoyl dehydrogenase: AURDEDRAFT_109677; pyruvate dehydrogenase E2 component (dihydrolipoyllysine-residue acetyltransferase): AURDEDRAFT_181666.
Caffeate <=> Caffeoyl-CoA. ATP + Caffeate + CoA <=> AMP + Diphosphate + Caffeoyl-CoA (R01943, EC 6.2.1.12). Catalysed by 4-coumarate--CoA ligase: AURDEDRAFT_111276, AURDEDRAFT_114415.
Ferulate <=> Feruloyl-CoA. ATP + Ferulate + CoA <=> AMP + Diphosphate + Feruloyl-CoA (R02194, EC 6.2.1.12). Catalysed by 4-coumarate--CoA ligase: AURDEDRAFT_111276, AURDEDRAFT_114415.
Sinapate <=> Sinapoyl-CoA. ATP + Sinapate + CoA <=> AMP + Diphosphate + Sinapoyl-CoA (R02221, EC 6.2.1.12). Catalysed by 4-coumarate--CoA ligase: AURDEDRAFT_111276, AURDEDRAFT_114415.
5-Hydroxyferulic acid <=> 5-Hydroxyferuloyl-CoA. 5-Hydroxyferulic acid + CoA + ATP <=> 5-Hydroxyferuloyl-CoA + AMP + Diphosphate (R06583, EC 6.2.1.12). Catalysed by 4-coumarate--CoA ligase: AURDEDRAFT_111276, AURDEDRAFT_114415.
3,4-Dihydroxy-L-phenylalanine <=> Dopamine. 3,4-Dihydroxy-L-phenylalanine <=> Dopamine + CO2 (R02080, EC 4.1.1.28). Catalysed by aromatic-L-amino-acid/L-tryptophan decarboxylase: AURDEDRAFT_162130.
Dopamine <=> 3,4-Dihydroxyphenylacetaldehyde. Dopamine + H2O + Oxygen <=> 3,4-Dihydroxyphenylacetaldehyde + Ammonia + Hydrogen peroxide (R04300, EC 1.4.3.21). Catalysed by primary-amine oxidase: AURDEDRAFT_115401, AURDEDRAFT_72211.
L-Tyrosine <=> 3,4-Dihydroxy-L-phenylalanine. L-Tyrosine + Oxygen <=> 3,4-Dihydroxy-L-phenylalanine + H2O (R00731, EC 1.14.18.1). Catalysed by tyrosinase: AURDEDRAFT_120413, AURDEDRAFT_130706, AURDEDRAFT_158568, AURDEDRAFT_162433, AURDEDRAFT_172710, AURDEDRAFT_179545, AURDEDRAFT_179828, AURDEDRAFT_181360.
L-Tyrosine <=> 3-(4-Hydroxyphenyl)pyruvate. L-Tyrosine + 2-Oxoglutarate <=> 3-(4-Hydroxyphenyl)pyruvate + L-Glutamate (R00734, EC 2.6.1.1, 2.6.1.5, 2.6.1.57, 2.6.1.9). Catalysed by histidinol-phosphate aminotransferase: AURDEDRAFT_92770; aromatic amino acid aminotransferase I / 2-aminoadipate transaminase: AURDEDRAFT_114554, AURDEDRAFT_116968, AURDEDRAFT_130695, AURDEDRAFT_147363, AURDEDRAFT_54486, AURDEDRAFT_75410, AURDEDRAFT_93142; aspartate aminotransferase, cytoplasmic: AURDEDRAFT_180660; aspartate aminotransferase, mitochondrial: AURDEDRAFT_111475.
L-Tyrosine <=> Tyramine. L-Tyrosine <=> Tyramine + CO2 (R00736, EC 4.1.1.28). Catalysed by aromatic-L-amino-acid/L-tryptophan decarboxylase: AURDEDRAFT_162130.
Tyramine <=> Dopamine. Tyramine + Oxygen + NADH + H+ <=> Dopamine + NAD+ + H2O (R02383, EC 1.14.18.1). Catalysed by tyrosinase: AURDEDRAFT_120413, AURDEDRAFT_130706, AURDEDRAFT_158568, AURDEDRAFT_162433, AURDEDRAFT_172710, AURDEDRAFT_179545, AURDEDRAFT_179828, AURDEDRAFT_181360.
Geranylgeranyl diphosphate <=> all-trans-Hexaprenyl diphosphate. Geranylgeranyl diphosphate + 2 Isopentenyl diphosphate <=> all-trans-Hexaprenyl diphosphate + 2 Diphosphate (R09246, EC 2.5.1.82). Catalysed by hexaprenyl diphosphate synthase: AURDEDRAFT_110102.
Dimethylallyl diphosphate <=> tRNA containing 6-isopentenyladenosine. Dimethylallyl diphosphate + tRNA adenine <=> Diphosphate + tRNA containing 6-isopentenyladenosine (R01122, EC 2.5.1.75). Catalysed by tRNA dimethylallyltransferase: AURDEDRAFT_54673.
Menaquinone <=> Menaquinol. Menaquinone + H+ + NADH <=> Menaquinol + NAD+ (R02964, EC 1.6.5.2). Catalysed by NAD(P)H dehydrogenase (quinone): AURDEDRAFT_103251, AURDEDRAFT_110198, AURDEDRAFT_133142, AURDEDRAFT_155437.
Phylloquinol <=> Phylloquinone. Phylloquinone + NADH + H+ <=> Phylloquinol + NAD+ (R03816, EC 1.6.5.2). Catalysed by NAD(P)H dehydrogenase (quinone): AURDEDRAFT_103251, AURDEDRAFT_110198, AURDEDRAFT_133142, AURDEDRAFT_155437.
L-Glutamate <=> 2-Oxoglutarate. 2 L-Glutamate + NAD+ <=> L-Glutamine + 2-Oxoglutarate + NADH + H+ (R00093, EC 1.4.1.14). Catalysed by glutamate synthase (NADH): AURDEDRAFT_114408.
2-Oxoglutarate <=> (R)-2-Hydroxybutane-1,2,4-tricarboxylate. Acetyl-CoA + H2O + 2-Oxoglutarate <=> (R)-2-Hydroxybutane-1,2,4-tricarboxylate + CoA (R00271, EC 2.3.3.14). Catalysed by homocitrate synthase: AURDEDRAFT_112769.
(R)-2-Hydroxybutane-1,2,4-tricarboxylate <=> (Z)-But-1-ene-1,2,4-tricarboxylate. (R)-2-Hydroxybutane-1,2,4-tricarboxylate <=> (Z)-But-1-ene-1,2,4-tricarboxylate + H2O (R03444, EC 4.2.1.-). Catalysed by homoaconitase: AURDEDRAFT_78142.
2-Oxoglutarate <=> Succinyl-CoA. 2-Oxoglutarate + CoA + NAD+ <=> Succinyl-CoA + CO2 + NADH + H+ (R08549, EC 1.2.1.105). Catalysed by 2-oxoglutarate dehydrogenase E1 component: AURDEDRAFT_182254; dihydrolipoyl dehydrogenase: AURDEDRAFT_109677; 2-oxoglutarate dehydrogenase E2 component (dihydrolipoamide succinyltransferase): AURDEDRAFT_112937.
L-Glutamate <=> L-Glutamyl 5-phosphate. ATP + L-Glutamate <=> ADP + L-Glutamyl 5-phosphate (R00239, EC 2.7.2.11). Catalysed by glutamate 5-kinase: AURDEDRAFT_60378.
L-Glutamate <=> N-Acetyl-L-glutamate. Acetyl-CoA + L-Glutamate <=> CoA + N-Acetyl-L-glutamate (R00259, EC 2.3.1.1). Catalysed by amino-acid N-acetyltransferase: AURDEDRAFT_181379; glutamate N-acetyltransferase / amino-acid N-acetyltransferase: AURDEDRAFT_123005.
Coproporphyrinogen III <=> Coproporphyrin III. Coproporphyrinogen III + 3 Oxygen <=> Coproporphyrin III + 3 Hydrogen peroxide (R04178, EC 1.3.3.15). Catalysed by protoporphyrinogen/coproporphyrinogen III oxidase: AURDEDRAFT_114171, AURDEDRAFT_184840.
Heme <=> Heme O. Heme + H2O + trans,trans-Farnesyl diphosphate <=> Heme O + Diphosphate (R07411, EC 2.5.1.141). Catalysed by heme o synthase: AURDEDRAFT_112738.
Heme O <=> Heme A. Heme O + H2O + 2 Acceptor <=> Heme A + 2 Reduced acceptor (R07412, EC 1.17.99.9). Catalysed by heme a synthase: AURDEDRAFT_110614.
3-Phospho-D-glycerate <=> 3-Phospho-D-glyceroyl phosphate. ATP + 3-Phospho-D-glycerate <=> ADP + 3-Phospho-D-glyceroyl phosphate (R01512, EC 2.7.2.3). Catalysed by phosphoglycerate kinase: AURDEDRAFT_111038.
3-Phospho-D-glycerate <=> 3-Phosphonooxypyruvate. 3-Phospho-D-glycerate + NAD+ <=> 3-Phosphonooxypyruvate + NADH + H+ (R01513, EC 1.1.1.95). Catalysed by D-3-phosphoglycerate dehydrogenase / 2-oxoglutarate reductase: AURDEDRAFT_51013.
L-Serine <=> Pyruvate. L-Serine <=> Pyruvate + Ammonia (R00220, EC 4.3.1.17, 4.3.1.19). Catalysed by threonine dehydratase: AURDEDRAFT_105999, AURDEDRAFT_115027, AURDEDRAFT_89462; L-serine/L-threonine ammonia-lyase: AURDEDRAFT_184100, AURDEDRAFT_91309.
O-Phospho-L-serine <=> 3-Phosphonooxypyruvate. O-Phospho-L-serine + 2-Oxoglutarate <=> 3-Phosphonooxypyruvate + L-Glutamate (R04173, EC 2.6.1.52). Catalysed by phosphoserine aminotransferase: AURDEDRAFT_110867.
L-Cystathionine <=> L-Cysteine. L-Cystathionine + H2O <=> L-Cysteine + Ammonia + 2-Oxobutanoate (R01001, EC 4.4.1.1). Catalysed by cystathionine gamma-lyase: AURDEDRAFT_111724.
2-Oxo-5-methylthiopentanoic acid <=> Homomethionine. 2-Oxo-5-methylthiopentanoic acid + L-Amino acid <=> Homomethionine + 2-Oxo acid (R08622, EC 2.6.1.-). Catalysed by branched-chain amino acid aminotransferase: AURDEDRAFT_141048, AURDEDRAFT_182114.
L-Homocysteine <=> L-Methionine. 5-Methyltetrahydropteroyltri-L-glutamate + L-Homocysteine <=> Tetrahydropteroyltri-L-glutamate + L-Methionine (R04405, EC 2.1.1.14). Catalysed by 5-methyltetrahydropteroyltriglutamate--homocysteine methyltransferase: AURDEDRAFT_113013.
L-Homocysteine <=> L-Methionine. S-Methyl-L-methionine + L-Homocysteine <=> 2 L-Methionine (R11063, EC 2.1.1.10). Catalysed by homocysteine S-methyltransferase: AURDEDRAFT_67736.
2-Phospho-D-glycerate <=> Phosphoenolpyruvate. 2-Phospho-D-glycerate <=> Phosphoenolpyruvate + H2O (R00658, EC 4.2.1.11). Catalysed by enolase 1/2/3: AURDEDRAFT_51988.
2-Phospho-D-glycerate <=> 3-Phospho-D-glycerate (R01518, EC 5.4.2.12). Catalysed by 2,3-bisphosphoglycerate-independent phosphoglycerate mutase: AURDEDRAFT_170060.
Ammonia <=> L-Glutamine. L-Glutamine + H2O <=> L-Glutamate + Ammonia (R00256, EC 6.3.5.5). Catalysed by carbamoyl-phosphate synthase large subunit: AURDEDRAFT_112655; carbamoyl-phosphate synthase small subunit: AURDEDRAFT_184489; carbamoyl-phosphate synthase / aspartate carbamoyltransferase: AURDEDRAFT_107770.
L-Proline <=> (S)-1-Pyrroline-5-carboxylate. L-Proline + NAD+ <=> (S)-1-Pyrroline-5-carboxylate + NADH + H+ (R01248, EC 1.5.1.2). Catalysed by pyrroline-5-carboxylate reductase: AURDEDRAFT_142072.
L-Proline <=> (S)-1-Pyrroline-5-carboxylate. L-Proline + NADP+ <=> (S)-1-Pyrroline-5-carboxylate + NADPH + H+ (R01251, EC 1.5.1.2). Catalysed by pyrroline-5-carboxylate reductase: AURDEDRAFT_142072.
ATP + Glycerol <=> ADP + sn-Glycerol 3-phosphate (R00847, EC 2.7.1.30). Catalysed by glycerol kinase: AURDEDRAFT_115872.
ATP + Glycerone <=> ADP + Glycerone phosphate (R01011, EC 2.7.1.29). Catalysed by triose/dihydroxyacetone kinase / FAD-AMP lyase (cyclizing): AURDEDRAFT_144277.
ADP <=> ATP. ATP + H2O <=> ADP + Orthophosphate (R00086, EC 3.6.1.5). Catalysed by Golgi apyrase: AURDEDRAFT_180697.
Links 1-Acylglycerol and Glycerol. 1-Acylglycerol + H2O <=> Glycerol + Fatty acid (R01351, EC 3.1.1.23). Catalysed by acylglycerol lipase: AURDEDRAFT_113547.
Links D-Glyceraldehyde and D-Glycerate. D-Glyceraldehyde + NAD+ + H2O <=> D-Glycerate + NADH + H+ (R01752, EC 1.2.1.3). Catalysed by aldehyde dehydrogenase (NAD+): AURDEDRAFT_105334, AURDEDRAFT_112300, AURDEDRAFT_116280, AURDEDRAFT_180223; aldehyde dehydrogenase family 7 member A1: AURDEDRAFT_82786.
Links Glycerol and Glycerone. Glycerol + NADP+ <=> Glycerone + NADPH + H+ (R01039, EC 1.1.1.156). Catalysed by glycerol 2-dehydrogenase (NADP+): AURDEDRAFT_112529, AURDEDRAFT_114162, AURDEDRAFT_180727, AURDEDRAFT_182840, AURDEDRAFT_84903, AURDEDRAFT_90373.
Links Triacylglycerol and 1,2-Diacyl-sn-glycerol. Triacylglycerol + H2O <=> 1,2-Diacyl-sn-glycerol + Fatty acid (R02250, EC 3.1.1.3). Catalysed by triacylglycerol lipase: AURDEDRAFT_150104, AURDEDRAFT_87740; lipase ATG15: AURDEDRAFT_101360, AURDEDRAFT_60466.
1,2-Diacyl-sn-glycerol <=> Phosphatidate. Phosphatidate + H2O <=> 1,2-Diacyl-sn-glycerol + Orthophosphate (R02239, EC 3.1.3.4). Catalysed by phosphatidate phosphatase LPIN: AURDEDRAFT_148555; diacylglycerol diphosphate phosphatase / phosphatidate phosphatase: AURDEDRAFT_106779, AURDEDRAFT_185320, AURDEDRAFT_68374.
CDP-diacylglycerol <=> Phosphatidylserine. CDP-diacylglycerol + L-Serine <=> CMP + Phosphatidylserine (R01800, EC 2.7.8.8). Catalysed by CDP-diacylglycerol---serine O-phosphatidyltransferase: AURDEDRAFT_81053.
Phosphatidylserine <=> Phosphatidylethanolamine. Phosphatidylserine <=> Phosphatidylethanolamine + CO2 (R02055, EC 4.1.1.65). Catalysed by phosphatidylserine decarboxylase: AURDEDRAFT_113883, AURDEDRAFT_187226, AURDEDRAFT_86696, AURDEDRAFT_88100, AURDEDRAFT_93603.
Phosphatidylethanolamine <=> Phosphatidate. Phosphatidylethanolamine + H2O <=> Ethanolamine + Phosphatidate (R02051, EC 3.1.4.4). Catalysed by phospholipase D1/2: AURDEDRAFT_106009, AURDEDRAFT_115747.
Phosphatidate <=> CDP-diacylglycerol. CTP + Phosphatidate <=> Diphosphate + CDP-diacylglycerol (R01799, EC 2.7.7.41). Catalysed by phosphatidate cytidylyltransferase: AURDEDRAFT_111348.
Phosphatidylcholine <=> Phosphatidate. Phosphatidylcholine + H2O <=> Phosphatidate + Choline (R01310, EC 3.1.4.4). Catalysed by phospholipase D1/2: AURDEDRAFT_106009, AURDEDRAFT_115747.
Phosphatidate <=> 1-Acyl-sn-glycerol 3-phosphate. Phosphatidate + CoA <=> 1-Acyl-sn-glycerol 3-phosphate + Acyl-CoA (R02241, EC 2.3.1.51). Catalysed by lysophosphatidate acyltransferase: AURDEDRAFT_110455; lysophospholipid acyltransferase: AURDEDRAFT_110446.
Links 1,2-Diacyl-sn-glycerol and Triacylglycerol. Phospholipid + 1,2-Diacyl-sn-glycerol <=> Lysophospholipid + Triacylglycerol (R05333, EC 2.3.1.158). Catalysed by phospholipid:diacylglycerol acyltransferase: AURDEDRAFT_113617.
1,2-Diacyl-sn-glycerol <=> Phosphatidate. CTP + 1,2-Diacyl-sn-glycerol <=> CDP + Phosphatidate (R09944, EC 2.7.1.174). Catalysed by diacylglycerol kinase (CTP): AURDEDRAFT_56616.
Phosphatidylethanolamine <=> Phosphatidyl-N-methylethanolamine. S-Adenosyl-L-methionine + Phosphatidylethanolamine <=> S-Adenosyl-L-homocysteine + Phosphatidyl-N-methylethanolamine (R02056, EC 2.1.1.17). Catalysed by phosphatidylethanolamine/phosphatidyl-N-methylethanolamine N-methyltransferase: AURDEDRAFT_114855; phosphatidylethanolamine N-methyltransferase: AURDEDRAFT_66287.
Phosphatidyl-N-methylethanolamine <=> Phosphatidyl-N-dimethylethanolamine. S-Adenosyl-L-methionine + Phosphatidyl-N-methylethanolamine <=> S-Adenosyl-L-homocysteine + Phosphatidyl-N-dimethylethanolamine (R03424, EC 2.1.1.71). Catalysed by phosphatidylethanolamine/phosphatidyl-N-methylethanolamine N-methyltransferase: AURDEDRAFT_114855.
Phosphatidyl-N-dimethylethanolamine <=> Phosphatidylcholine. S-Adenosyl-L-methionine + Phosphatidyl-N-dimethylethanolamine <=> S-Adenosyl-L-homocysteine + Phosphatidylcholine (R01320, EC 2.1.1.71). Catalysed by phosphatidylethanolamine/phosphatidyl-N-methylethanolamine N-methyltransferase: AURDEDRAFT_114855.
Phosphatidylethanolamine <=> 1,2-Diacyl-sn-glycerol. CDP-ethanolamine + 1,2-Diacyl-sn-glycerol <=> CMP + Phosphatidylethanolamine (R02057, EC 2.7.8.1). Catalysed by ethanolaminephosphotransferase: AURDEDRAFT_110921, AURDEDRAFT_114773.
Phosphatidylserine <=> Phosphatidylethanolamine. Phosphatidylethanolamine + L-Serine <=> Phosphatidylserine + Ethanolamine (R07376, EC 2.7.8.29). Catalysed by phosphatidylserine synthase 2: AURDEDRAFT_182424.
ADP <=> ATP. ATP + NDP <=> ADP + Nucleoside triphosphate (R00331, EC 2.7.4.6). Catalysed by nucleoside-diphosphate kinase: AURDEDRAFT_111496.
L-Ornithine <=> L-Glutamate 5-semialdehyde. L-Ornithine + 2-Oxoglutarate <=> L-Glutamate 5-semialdehyde + L-Glutamate (R00667, EC 2.6.1.13). Catalysed by ornithine--oxo-acid transaminase: AURDEDRAFT_114619.
L-Ornithine <=> Putrescine. L-Ornithine <=> Putrescine + CO2 (R00670, EC 4.1.1.17). Catalysed by ornithine decarboxylase: AURDEDRAFT_59007.
N-Methylputrescine <=> 1-Methylpyrrolinium. N-Methylputrescine + Oxygen + H+ <=> 1-Methylpyrrolinium + Hydrogen peroxide + Ammonia (R04027, EC 1.4.3.21). Catalysed by primary-amine oxidase: AURDEDRAFT_115401, AURDEDRAFT_72211.
S-Adenosylmethioninamine + Putrescine <=> Spermidine. S-Adenosylmethioninamine + Putrescine <=> 5'-Methylthioadenosine + Spermidine (R01920, EC 2.5.1.16). Catalysed by spermidine synthase / saccharopine dehydrogenase (NADP+, L-glutamate-forming): AURDEDRAFT_115750.
sn-Glycerol 3-phosphate <=> Glycerone phosphate. sn-Glycerol 3-phosphate + FAD <=> Glycerone phosphate + FADH2 (R00848, EC 1.1.5.3). Catalysed by glycerol-3-phosphate dehydrogenase: AURDEDRAFT_111924.
sn-Glycerol 3-phosphate <=> 1-Acyl-sn-glycerol 3-phosphate. sn-Glycerol 3-phosphate + Acyl-CoA <=> 1-Acyl-sn-glycerol 3-phosphate + CoA (R00851, EC 2.3.1.15). Catalysed by glycerol-3-phosphate O-acyltransferase / dihydroxyacetone phosphate acyltransferase: AURDEDRAFT_114374, AURDEDRAFT_89980.
4-Hydroxy-3-polyprenylbenzoate <=> 3,4-Dihydroxy-5-polyprenylbenzoate. 4-Hydroxy-3-polyprenylbenzoate + 2 Reduced [2Fe-2S] ferredoxin + Oxygen + 2 H+ <=> 3,4-Dihydroxy-5-polyprenylbenzoate + 2 Oxidized [2Fe-2S] ferredoxin + H2O (R08770, EC 1.14.15.45). Catalysed by 4-hydroxy-3-polyprenylbenzoate 5-hydroxylase / 2-methoxy-6-polyprenylphenol 4-hydroxylase: AURDEDRAFT_88534.
3,4-Dihydroxy-5-polyprenylbenzoate <=> 3-Methoxy-4-hydroxy-5-polyprenylbenzoate. 3,4-Dihydroxy-5-polyprenylbenzoate + S-Adenosyl-L-methionine <=> 3-Methoxy-4-hydroxy-5-polyprenylbenzoate + S-Adenosyl-L-homocysteine (R08771, EC 2.1.1.114). Catalysed by polyprenyldihydroxybenzoate methyltransferase / 3-demethylubiquinol 3-O-methyltransferase: AURDEDRAFT_183713.
3-Methoxy-4-hydroxy-5-polyprenylbenzoate <=> 2-Polyprenyl-6-methoxyphenol. 3-Methoxy-4-hydroxy-5-polyprenylbenzoate <=> 2-Polyprenyl-6-methoxyphenol + CO2 (R08772, EC 4.1.1.130). Catalysed by 4-hydroxy-3-methoxy-5-polyprenylbenzoate decarboxylase: AURDEDRAFT_113881.
2-Polyprenyl-6-methoxyphenol <=> 2-Polyprenyl-6-methoxy-1,4-benzoquinone. 2-Polyprenyl-6-methoxyphenol + Oxygen <=> 2-Polyprenyl-6-methoxy-1,4-benzoquinone + H2O (R08773, EC 1.14.13.-). Catalysed by 4-hydroxy-3-polyprenylbenzoate 5-hydroxylase / 2-methoxy-6-polyprenylphenol 4-hydroxylase: AURDEDRAFT_88534.
